Riboflavin metabolism in Neisseria gonorrhoeae (strain NCCP11945)
Subsystem of Path2Models BMID000000141723, a genome-scale metabolic model of Neisseria gonorrhoeae (strain NCCP11945). It holds 12 reactions and 14 genes.
The model assigns no subsystems; reactions are grouped by the KEGG pathway of their KEGG reaction, so a group may be only a fragment of its pathway. Arrows are two-way because the pipeline did not curate directions.

1. ATP:FMN adenylyltransferase, EC 2.7.7.2
   H(+) + ATP + flavin mononucleotide <=> diphosphate(3-) + FAD  (intracellular)
   Genes: NGK_0098 or MetaCyc_GJ73_100_MONOMER

2. GTP 7,8-8,9-dihydrolase (diphosphate-forming), EC 3.5.4.25
   3 H2O + GTP <=> 2 H(+) + diphosphate(3-) + formate + 2,5-diamino-4-hydroxy-6-(5-phosphonatoribosylamino)pyrimidine(3-)  (intracellular)
   Genes: NGK_1194 or NGK_1475 or MetaCyc_GJ73_561_MONOMER or MetaCyc_GJ73_1500_MONOMER

3. 2,5-Diamino-6-hydroxy-4-(5-phosphoribosylamino)-pyrimidine 2-aminohydrolase, EC 3.5.4.26
   H(+) + H2O + 2,5-diamino-4-hydroxy-6-(5-phosphonatoribosylamino)pyrimidine(3-) <=> NH4(+) + 5-amino-6-(5-phospho-D-ribosylamino)uracil  (intracellular)
   Genes: NGK_0126 or MetaCyc_GJ73_128_MONOMER

4. 5-amino-6-(5-phosphoribitylamino)uracil:NADP+ 1'-oxidoreductase, EC 1.1.1.193
   H(+) + 5-amino-6-(5-phospho-D-ribosylamino)uracil + NADPH <=> 5-amino-6-(5-phospho-D-ribitylamino)uracil + NADP(+)  (intracellular)
   Genes: NGK_0126 or MetaCyc_GJ73_128_MONOMER

5. R07280, EC 3.1.3.-
   5-amino-6-(D-ribitylamino)uracil + phosphate <=> 5-amino-6-(5-phospho-D-ribitylamino)uracil + H2O  (intracellular)

6. FMNH2:NADP+ oxidoreductase, EC 1.5.1.-, 1.5.1.29, 1.5.1.38, 1.5.1.39
   2 H(+) + flavin mononucleotide + NADPH <=> FMNH2 + NADP(+)  (intracellular)
   Genes: MetaCyc_GJ73_562_MONOMER

7. D-ribulose 5-phosphate formate-lyase (L-3,4-dihydroxybutan-2-one 4-phosphate-forming), EC 4.1.99.12
   H(+) + 1-deoxy-L-glycero-tetrulose 4-phosphate + formate <=> D-ribulose 5-phosphate(2-)  (intracellular)
   Genes: NGK_1194 or MetaCyc_GJ73_1218_MONOMER

8. ATP:riboflavin 5'-phosphotransferase, EC 2.7.1.26
   H(+) + flavin mononucleotide + ADP <=> riboflavin + ATP  (intracellular)
   Genes: NGK_0098 or MetaCyc_GJ73_100_MONOMER

9. 6,7-Dimethyl-8-(1-D-ribityl)lumazine:6,7-dimethyl-8-(1-D-ribityl)lumazine 2,3-butanediyltransferase, EC 2.5.1.9
   H(+) + riboflavin + 5-amino-6-(D-ribitylamino)uracil <=> H(+) + 2 6,7-dimethyl-8-(1-D-ribityl)lumazine  (intracellular)
   Genes: NGK_1122 or MetaCyc_GJ73_1146_MONOMER

10. 5-amino-6-(D-ribitylamino)uracil butanedionetransferase, EC 2.5.1.78, 2.5.1.9
   H(+) + 6,7-dimethyl-8-(1-D-ribityl)lumazine + 2 H2O + phosphate <=> H(+) + 1-deoxy-L-glycero-tetrulose 4-phosphate + 5-amino-6-(D-ribitylamino)uracil  (intracellular)
   Genes: NGK_0394 or MetaCyc_GJ73_405_MONOMER

11. CTP:riboflavin 5'-phosphotransferase, EC 2.7.1.161
   H(+) + CDP + flavin mononucleotide <=> riboflavin + CTP(3-)  (intracellular)
   Genes: NGK_0098

12. GTP 8,9-hydrolase (phosphate-forming), EC 3.5.4.29
   3 H2O + GTP <=> 2 H(+) + 2-amino-5-formylamino-6-(1-D-ribosylamino)pyrimidin-4(3H)-one 5'-phosphate + 2 phosphate  (intracellular)
   Genes: MetaCyc_GJ73_561_MONOMER

Genes: NGK_1194, MetaCyc_GJ73_1218_MONOMER, NGK_0098, MetaCyc_GJ73_100_MONOMER, NGK_1475, MetaCyc_GJ73_561_MONOMER, MetaCyc_GJ73_1500_MONOMER, NGK_0126, MetaCyc_GJ73_128_MONOMER, NGK_0394, MetaCyc_GJ73_405_MONOMER, NGK_1122, MetaCyc_GJ73_1146_MONOMER, MetaCyc_GJ73_562_MONOMER